One subsystem of Lactobacillus crispatus strain UMNLC2 (Tjmoutinho/Lactobacillus), a genome-scale metabolic model of Lactobacillus crispatus: 9 reactions and 9 genes.
The model file names no subsystems; reactions are grouped by the subsystem or pathway that their identifiers have in BiGG, VMH, KEGG or MetaCyc, so a group may be only a fragment of its pathway.

1. ATP:(R)-mevalonate 5-phosphotransferase, EC 2.7.1.36
   ATP + Mevalonic acid <=> ADP + H+ + 5-phosphomevalonate  (cytosol)
   Genes: 47770__SBML_DOTBSBML_DOT__peg_._2016 or 47770__SBML_DOTBSBML_DOT__peg_._1055

2. ATP:(R)-5-phosphomevalonate phosphotransferase, EC 2.7.4.2
   ATP + H+ + 5-phosphomevalonate <=> ADP + 5-diphosphomevalonate  (cytosol)
   Genes: 47770__SBML_DOTBSBML_DOT__peg_._2014

3. ATP:(R)-5-diphosphomevalonate carboxy-lyase (adding ATP; isopentenyl-diphosphate-forming), EC 4.1.1.33
   ATP + 5-diphosphomevalonate => ADP + Phosphate + CO2 + Isopentenyldiphosphate  (cytosol)
   Genes: 47770__SBML_DOTBSBML_DOT__peg_._2015

4. trans,trans-Farnesyl-diphosphate:isopentenyl-diphosphate farnesyltranstransferase, EC 2.5.1.29
   Isopentenyldiphosphate + Farnesyldiphosphate => PPi + H+ + Geranylgeranyl diphosphate  (cytosol)
   Genes: 47770__SBML_DOTBSBML_DOT__peg_._616

5. Isopentenyl-diphosphate delta3-delta2-isomerase, EC 5.3.3.2
   Isopentenyldiphosphate <=> DMAPP  (cytosol)
   Genes: 47770__SBML_DOTBSBML_DOT__peg_._2013

6. Dimethylallyl-diphosphate:isopentenyl-diphosphate, EC 2.5.1.1
   Isopentenyldiphosphate + DMAPP => PPi + H+ + Geranyldiphosphate  (cytosol)
   Genes: 47770__SBML_DOTBSBML_DOT__peg_._138

7. Geranyl-diphosphate:isopentenyl-diphosphate geranyltrans-transferase, EC 2.5.1.10
   Isopentenyldiphosphate + Geranyldiphosphate => PPi + H+ + Farnesyldiphosphate  (cytosol)
   Genes: 47770__SBML_DOTBSBML_DOT__peg_._138 or 47770__SBML_DOTBSBML_DOT__peg_._138

8. Undecaprenyl diphosphate synthase, EC 2.5.1.31
   8 Isopentenyldiphosphate + Farnesyldiphosphate <=> 8 PPi + 8 H+ + Bactoprenyl diphosphate  (cytosol)
   Genes: 47770__SBML_DOTBSBML_DOT__peg_._202

9. (R)-Mevalonate:NAD+ oxidoreductase (CoA-acetylating), EC 1.1.1.88
   2 NAD + CoA + Mevalonic acid <=> 2 NADH + 2 H+ + HMG-CoA  (cytosol)
   Genes: 47770__SBML_DOTBSBML_DOT__peg_._1428

Subsystem: Terpenoid backbone biosynthesis